AGORA2 Escherichia coli MS 124 1: Zeatin biosynthesis
Organism: Escherichia coli MS 124 1
3 reactions and 4 genes.

reaction | equation | compartment | EC | gene rule | PMID
2-Isopentenyl-diphosphate:ATP delta2-isopentenyltransferase | ATP + Dimethylallyl diphosphate + H+ ⇌ Isopentenyladenosine-5-triphosphate + Diphosphate | cytosol | - | HMPREF9347_RS23855 or WP_000764731.1 | -
O-Acetyl-L-serine acetate-lyase (adding N6-substituted adenine) | O-Acetyl-L-serine + trans-Zeatin ⇌ Acetate + H+ + Lupinate | cytosol | - | WP_001082236.1 or WP_001190234.1 | -
2-Isopentenyl-diphosphate:ADP delta2-isopentenyltransferase | ADP + Dimethylallyl diphosphate + H+ ⇌ Isopnetenyladenosine-5-diphosphate + Diphosphate | cytosol | - | WP_000764731.1 or HMPREF9347_RS23855 | -